One subsystem of Morganella_morganii_subsp_morganii_KT (opencobra/cobratoolbox), a genome-scale metabolic model of Morganella morganii: 7 reactions and 11 genes.

- Acetyl-CoA + L-glutamate(1-) => H+ + CoA + N-acetyl-L-glutamate(2-) in the cytosol. N-acetylglutamate synthase (EC 2.3.1.1), encoded by 1124991.3.peg.2153.
- H2O + N(2)-acetyl-L-ornithine <=> acetate + Ornithine in the cytosol. Acetylornithine deacetylase, reversible, encoded by g.24411.CDS.1422 or (g.24411.CDS.11 or g.24411.CDS.1029 or g.24411.CDS.2563).
- H2O + 2 H+ + L-citrulline <=> Ammonium + CO2 + Ornithine in the cytosol. L Citrulline N5 carbamoyldihydrolase, encoded by g.24411.CDS.2294.
- Carbamoyl phosphate + Ornithine <=> H+ + phosphate + L-citrulline in the cytosol. ornithine carbamoyltransferase (EC 2.1.3.3), encoded by g.24411.CDS.960.
- H+ + Ornithine => CO2 + Putrescine in the cytosol. Ornithine Decarboxylase (EC 4.1.1.17), encoded by (g.24411.CDS.3644 or g.24411.CDS.3211) or g.24411.CDS.2705.
- NADP+ + phosphate + 2-acetamido-5-oxopentanoate <=> H+ + NADPH + N-acetyl-L-gamma-glutamyl phosphate(3-) in the cytosol. N-acetyl-g-glutamyl-phosphate reductase (EC 1.2.1.38), encoded by 1124991.3.peg.1623.
- L-Glutamate 5-semialdehyde => H2O + H+ + 1-Pyrroline-5-carboxylate in the cytosol. L-glutamate 5-semialdehyde dehydratase (spontaneous), encoded by unknown gene.

Genes: 1124991.3.peg.2153, g.24411.CDS.1422, g.24411.CDS.11, g.24411.CDS.1029, g.24411.CDS.2563, 1124991.3.peg.1623, g.24411.CDS.2294, g.24411.CDS.960, g.24411.CDS.3644, g.24411.CDS.3211, g.24411.CDS.2705

Subsystem: Urea cycle